A KEGG organism pathway
Organism: Variovorax sp. YR566 (Prokaryotes > Bacteria > Betaproteobacteria > Variovorax)
Genes are placed on KEGG's reference pathway by orthology. The organism may not use every step.
Only part of this genome's gene assignments is listed here.

Reaction sequence 1 (genes listed for only part of it)
(1) ADP => dADP. Reaction R02017.
(2) dADP <=> dATP. ATP + dADP <=> ADP + dATP (R01137, EC 2.7.4.6). Catalysed by nucleoside-diphosphate kinase: ndk (ACTG4X_14890).
(3) New starting compound: GDP => dGDP. Reaction R02019.
(4) dGDP <=> dGTP. ATP + dGDP <=> ADP + dGTP (R01857, EC 2.7.4.6). Catalysed by nucleoside-diphosphate kinase: ndk.
(5) New starting compound: CDP => dCDP. Reaction R02024.
(6) dCDP <=> dCTP. ATP + dCDP <=> ADP + dCTP (R02326, EC 2.7.4.6). Catalysed by nucleoside-diphosphate kinase: ndk.
(7) New starting compound: UDP <=> dUDP. Reaction R02018.
(8) dUDP <=> dUTP. ATP + dUDP <=> ADP + dUTP (R02331, EC 2.7.4.6). Catalysed by nucleoside-diphosphate kinase: ndk.

Reaction sequence 2 (genes listed for only part of it)
(1) IMP => Xanthosine 5'-phosphate. Reaction R01130.
(2) Xanthosine 5'-phosphate => GMP. ATP + Xanthosine 5'-phosphate + Ammonia <=> AMP + Diphosphate + GMP (R01230, EC 6.3.5.2). Catalysed by GMP synthase (glutamine-hydrolysing): guaA (ACTG4X_17200). Alternatively: ATP + Xanthosine 5'-phosphate + L-Glutamine + H2O <=> AMP + Diphosphate + GMP + L-Glutamate (R01231, EC 6.3.5.2). Catalysed by GMP synthase (glutamine-hydrolysing): guaA.
(3) GMP <=> GDP. Reaction R00332.
(4) GDP <=> GTP. ATP + GDP <=> ADP + GTP (R00330, EC 2.7.4.6). Catalysed by nucleoside-diphosphate kinase: ndk.

Reaction sequence 3 (genes listed for only part of it)
(1) UMP <=> UDP. ATP + UMP <=> ADP + UDP (R00158, EC 2.7.4.22). Catalysed by uridylate kinase: pyrH (ACTG4X_19510).
(2) UDP <=> UTP. ATP + UDP <=> ADP + UTP (R00156, EC 2.7.4.6). Catalysed by nucleoside-diphosphate kinase: ndk.
(3) UTP => CTP. Reaction R00571 or R00573.
(4) CTP <=> CDP. ATP + CDP <=> ADP + CTP (R00570, EC 2.7.4.6). Catalysed by nucleoside-diphosphate kinase: ndk.

Further reactions
  dTMP => dTDP. ATP + dTMP <=> ADP + dTDP (R02094, EC 2.7.4.9). Catalysed by dTMP kinase: tmk (ACTG4X_18285).
  dTDP <=> dTTP. ATP + dTDP <=> ADP + dTTP (R02093, EC 2.7.4.6). Catalysed by nucleoside-diphosphate kinase: ndk.
  Hypoxanthine => Xanthine. Hypoxanthine + NAD+ + H2O <=> Xanthine + NADH + H+ (R01768, EC 1.17.1.4). Catalysed by xanthine dehydrogenase YagR molybdenum-binding subunit: paoC (ACTG4X_33005); xanthine dehydrogenase YagT iron-sulfur-binding subunit: paoA (ACTG4X_05575), paoA (ACTG4X_32995).
  ADP <=> ATP. ATP + NDP <=> ADP + Nucleoside triphosphate (R00331, EC 2.7.4.6). Catalysed by nucleoside-diphosphate kinase: ndk.
  Uracil => UMP. UMP + Diphosphate <=> Uracil + 5-Phospho-alpha-D-ribose 1-diphosphate (R00966, EC 2.4.2.9). Catalysed by uracil phosphoribosyltransferase: upp (ACTG4X_19100).
  dUMP => dUDP. ATP + dUMP <=> ADP + dUDP (R02098, EC 2.7.4.9). Catalysed by dTMP kinase: tmk.
  dCTP => dUTP. dCTP + H2O <=> dUTP + Ammonia (R02325, EC 3.5.4.13). Catalysed by dCTP deaminase: dcd (ACTG4X_25110).
  dIDP <=> dITP. ATP + dIDP <=> ADP + dITP (R03530, EC 2.7.4.6). Catalysed by nucleoside-diphosphate kinase: ndk.
  IDP <=> ITP. ATP + IDP <=> ADP + ITP (R00722, EC 2.7.4.6). Catalysed by nucleoside-diphosphate kinase: ndk.

The pathway described above: Nucleotide metabolism - Variovorax sp. YR566
KEGG pathway vay01232
Class: Pathway map

Modules complete in this genome
  Adenine ribonucleotide biosynthesis, IMP => ADP,ATP (M00049)
